Model Exported from COBRA Toolbox (hongzhonglu/yeast_GEM_multi_omics_analysis), a genome-scale metabolic model of Saccharomyces cerevisiae S288C: subsystems with one or two reactions

Biotin metabolism
1. 8-amino-7-oxononanoate synthase
   H+ + L-alanine + pimeloyl-CoA => 8-amino-7-oxononanoate + CO2 + CoA  (cytoplasm)
   Note: model.S(601,77) curated (PR #222)
2. biotin-[acetyl-CoA-carboxylase] ligase
   ATP + biotin + H+ => biotinyl-5'-AMP + diphosphate  (cytoplasm)
   Genes: BPL1 [YDL141W]

Fatty acid degradation
1. acetyl-CoA C-acetyltransferase
   2 acetyl-CoA <=> acetoacetyl-CoA + CoA  (cytoplasm)
   Genes: ERG10 [YPL028W]
2. acetyl-CoA C-acetyltransferase
   2 acetyl-CoA <=> acetoacetyl-CoA + CoA  (cytoplasm)
   Genes: ERG10 [YPL028W]

Propanoate metabolism
1. aconitase
   2-methylcitrate <=> (2S,3R)-3-hydroxybutane-1,2,3-tricarboxylic acid  (cytoplasm)
   Genes: PDH1 [YPR002W]
2. methylglyoxal synthase
   dihydroxyacetone phosphate => methylglyoxal + phosphate  (cytoplasm)

Transport [e, ce]
1. zymosterol transport
   zymosterol (s_1571) <=> zymosterol (s_1568)  (cytoplasm)
   Genes: PDR11 [YIL013C] or AUS1 [YOR011W]

Superoxide metabolism
1. superoxide:superoxide oxidoreductase
   2 H+ + 2 superoxide => hydrogen peroxide + oxygen  (cytoplasm)
   Genes: SOD2 [YHR008C]
   Note: added after new annotation (PR #142) | rxnDirection curated (PR #227)
2. superoxide:superoxide oxidoreductase
   2 H+ + 2 superoxide => hydrogen peroxide + oxygen  (cytoplasm)
   Genes: SOD1 [YJR104C]
   Note: added after new annotation (PR #142) | rxnDirection curated (PR #227)

Transport [m, v]
1. Zinc transporter YKE4
   Zn(2+) (s_4026) <=> Zn(2+) (s_4027)  (cytoplasm)
   Genes: ZRC1 [YMR243C] or COT1 [YOR316C]
   Note: added after new annotation (PR #142)

Other
1. Benzil reductase ((S)-benzoin forming) IRC24 (EC 1.1.1.320) (Increased recombination centers protein 24)
   NADP(+) + (S)-benzoin <=> H+ + NADPH + benzil  (cytoplasm)
   Genes: IRC24 [YIR036C]
   Note: added after new annotation (PR #142)
2. Acylamide aminohydrolase
   H2O + Benzamide <=> ammonium + Benzoate  (cytoplasm)
   Genes: AMD2 [YDR242W]
   Note: added after new annotation (PR #142)

Lipoic acid metabolism
1. Putative lipoate-protein ligase A (EC 6.3.1.20) (Altered inheritance rate of mitochondria protein 22)
   ATP + H+ + (R)-Lipoate => diphosphate + Lipoyl-AMP  (cytoplasm)
   Genes: AIM22 [YJL046W]
   Note: added after new annotation (PR #142)
2. [lipoyl-carrier protein]-L-lysine:lipoate ligase (AMP-forming)
   ATP + (R)-Lipoate + Apoprotein => AMP + diphosphate + Protein N6-(lipoyl)lysine  (cytoplasm)
   Genes: AIM22 [YJL046W]
   Note: added after new annotation (PR #142)

Peptidyl-diphthamide biosynthetic process
1. diphthine:ammonia ligase (AMP-forming)
   ammonium + ATP + Peptide diphthine => AMP + diphosphate + H+ + Peptide diphthamide  (cytoplasm)
   Genes: DPH6 [YLR143W]
   Note: added after new annotation (PR #142)

Ascorbate and aldarate metabolism
1. D-Glucuronolactone:NAD+ oxidoreductase
   2 H2O + NAD + D-Glucuronolactone => 3 H+ + NADH + D-Glucarate  (cytoplasm)
   Genes: HFD1 [YMR110C]
   Note: added after new annotation (PR #142) | rxnDirection curated (PR #227)
2. 4-Trimethylammoniobutanal:NAD+ 1-oxidoreductase; 4-Trimethylammoniobutanal:NAD+ oxidoreductase
   H2O + NAD + 4-Trimethylammoniobutanal <=> 2 H+ + NADH + 4-Trimethylammoniobutanoate  (cytoplasm)
   Genes: HFD1 [YMR110C]
   Note: added after new annotation (PR #142) | model.S(601,3658) curated (PR #222)

Insect hormone biosynthesis
1. farnesal:NAD+ oxidoreductase
   H2O + NAD + 2-trans,6-trans-Farnesal <=> 2 H+ + NADH + Farnesoic acid  (cytoplasm)
   Genes: HFD1 [YMR110C]
   Note: added after new annotation (PR #142) | model.S(601,3668) curated (PR #222)

Taurine and hypotaurine metabolism
1. alkaline phosphatase
   H2O + cysteamine S-phosphate => phosphate + cysteamine  (cytoplasm)
2. Cysteamine:oxygen oxidoreductase
   oxygen + cysteamine => H+ + hypotaurine  (cytoplasm)